One subsystem of 2702.149 (emmamglass/Gardnerella_Pangenome), a genome-scale metabolic model of Gardnerella vaginalis: 4 reactions and 4 genes.
The model file names no subsystems; reactions are grouped by the subsystem or pathway that their identifiers have in BiGG, VMH, KEGG or MetaCyc, so a group may be only a fragment of its pathway.
Identifiers like vei:Veis_0353 are KEGG genes, often of other species, which seem to stand in for this genome's matching genes.

1. Acylamide aminohydrolase, EC 3.5.1.4
   Benzamide + H2O → Benzoate + NH3  (cytosol)
   Genes: vei:Veis_0353 or lagg:B0E33_10030

2. nitrosobenzene:NADP+ oxidoreductase, EC 1.7.1.-
   Nitrobenzol + NADPH + H+ ⇌ Nitrosobenzene + H2O + NADP  (cytosol)
   Genes: ag:AAK26512

3. hydroxylaminobenzene:NADP+ oxidoreductase, EC 1.7.1.-
   NADPH + H+ + Nitrosobenzene ⇌ N-Hydroxyarylamine + NADP  (cytosol)
   Genes: ag:AAK26512

4. vanillin:NAD oxidoreductase, EC 1.2.1.67
   Vanillin + H2O + NAD ⇌ Vanillate + NADH + 2 H+  (cytosol)
   Genes: phr:C6569_00880

Genes: vei:Veis_0353, lagg:B0E33_10030, ag:AAK26512, phr:C6569_00880

Subsystem: Aminobenzoate degradation